AGORA2 Escherichia coli BL21DE3: Vitamin A metabolism
Organism: Escherichia coli BL21DE3
6 reactions and 12 genes.

reaction | equation | compartment | EC | gene rule | PMID
Retinol Dehydrogenase (All-Trans) | NAD+ + All-trans-Retinol <=> H+ + NADH + All-trans-Retinal | cytosol | 1.1.1.1, 1.1.1.105 | WP_000645220.1 or B21_RS06480 or B21_RS01485 or B21_RS21770 or WP_001058802.1 or WP_001301151.1 or B21_RS18005 or B21_RS07645 | -
Retinal Dehydrogenase | H2O + NAD+ + All-trans-Retinal => 2 H+ + NADH + all-trans-retinoate | cytosol | 1.2.1.36 | B21_RS07245 | -
Retinol Isomerase (11-Cis) | All-trans-Retinol <=> 11-cis-retinol | cytosol | 5.2.1.7 | WP_001216325.1 | -
Long-Chain-Alcohol O-Fatty-Acyltransferase | Palmitoyl-CoA (n-C16:0CoA) + 11-cis-retinol <=> 11-Cis-Retinyl-Palmitate + CoA | cytosol | 2.3.1.75, 2.3.1.76, 2.3.1.135 | WP_000086722.1 or B21_RS11525 | -
Acyl-CoA:retinol O-acyltransferase | Acyl coenzyme A + All-trans-Retinol <=> Retinyl Ester + CoA + H+ | cytosol | - | WP_000086722.1 or B21_RS11525 | -
retinal:NAD+ oxidoreductase | 9-cis-Retinal + H2O + NAD+ <=> 9-cis-retinoate + 2 H+ + NADH | cytosol | - | B21_RS07245 | -

Genes: WP_000086722.1, B21_RS11525, B21_RS07245, WP_000645220.1, B21_RS06480, B21_RS01485, B21_RS21770, WP_001058802.1, WP_001301151.1, B21_RS18005, B21_RS07645, WP_001216325.1